One subsystem of SRR9219824.asm1 (Gibbons-Lab/2021_microbiome_course_data), a genome-scale metabolic model of an organism or community that the file does not name: 12 reactions and 16 genes.
The model file names no subsystems; reactions are grouped by the subsystem or pathway that their identifiers have in BiGG, VMH, KEGG or MetaCyc, so a group may be only a fragment of its pathway.

1. L-arginine transport via ABC system, EC 3.6.3.21
   L-Arginine [extracellular space] + ATP [cytosol] + H2O [cytosol] => ADP [cytosol] + L-Arginine [cytosol] + H+ [cytosol] + Phosphate [cytosol]
   Genes: k141_11_2 or k141_11_3 or k141_20_126 or k141_20_127 or k141_20_349 or (k141_20_126 and k141_20_127) or (k141_20_126 and k141_20_127 and k141_20_129)
   Rhea 29879, 29880; MetaNetX MNXR95952

2. L-asparagine transport via ABC system
   L-Asparagine [extracellular space] + ATP [cytosol] + H2O [cytosol] => ADP [cytosol] + L-Asparagine [cytosol] + H+ [cytosol] + Phosphate [cytosol]
   Genes: k141_11_2 or k141_11_3 or k141_20_126 or k141_20_127 or k141_20_349
   MetaNetX MNXR96065

3. Glycine transport via ABC system
   ATP [cytosol] + Glycine [extracellular space] + H2O [cytosol] => ADP [cytosol] + Glycine [cytosol] + H+ [cytosol] + Phosphate [cytosol]
   Genes: k141_11_2 or k141_11_3 or k141_20_126 or k141_20_127 or k141_20_349
   MetaNetX MNXR100367

4. L-lysine transport via ABC system, EC 3.6.3.21
   ATP [cytosol] + H2O [cytosol] + L-Lysine [extracellular space] => ADP [cytosol] + H+ [cytosol] + L-Lysine [cytosol] + Phosphate [cytosol]
   Genes: k141_11_2 or k141_11_3 or k141_20_126 or k141_20_127 or k141_20_34 or k141_20_349
   Rhea 29887, 29888; MetaNetX MNXR101265

5. NAabc
   ATP [cytosol] + H2O [cytosol] + Sodium [extracellular space] => ADP [cytosol] + H+ [cytosol] + Sodium [cytosol] + Phosphate [cytosol]
   Genes: k141_26_76 or k141_26_83

6. NO3abc
   ATP [cytosol] + H2O [cytosol] + Nitrate [extracellular space] => ADP [cytosol] + H+ [cytosol] + Nitrate [cytosol] + Phosphate [cytosol]
   Genes: k141_26_192

7. PHEabc
   ATP [cytosol] + H2O [cytosol] + L-Phenylalanine [extracellular space] => ADP [cytosol] + H+ [cytosol] + L-Phenylalanine [cytosol] + Phosphate [cytosol]
   Genes: k141_11_2 or k141_11_3 or k141_20_126 or k141_20_127 or k141_20_349

8. Raffinose transport via ABC system (import)
   ATP [cytosol] + H2O [cytosol] + Raffinose [extracellular space] => ADP [cytosol] + H+ [cytosol] + Phosphate [cytosol] + Raffinose [cytosol]
   Genes: k141_40_28 and k141_40_29
   MetaNetX MNXR103417

9. L-serine transport via ABC system
   ATP [cytosol] + H2O [cytosol] + L-Serine [extracellular space] => ADP [cytosol] + H+ [cytosol] + Phosphate [cytosol] + L-Serine [cytosol]
   Genes: k141_11_2 or k141_11_3 or k141_20_126 or k141_20_127 or k141_20_349
   MetaNetX MNXR104351

10. L-threonine transport via ABC system
   ATP [cytosol] + H2O [cytosol] + L-Threonine [extracellular space] => ADP [cytosol] + H+ [cytosol] + Phosphate [cytosol] + L-Threonine [cytosol]
   Genes: k141_11_2 or k141_11_3 or k141_20_126 or k141_20_127 or k141_20_349 or (k141_43_28 and k141_43_29 and k141_43_30 and k141_43_31)
   MetaNetX MNXR104849

11. TRPabc
   ATP [cytosol] + H2O [cytosol] + L-Tryptophan [extracellular space] => ADP [cytosol] + H+ [cytosol] + Phosphate [cytosol] + L-Tryptophan [cytosol]
   Genes: k141_11_2 or k141_11_3 or k141_20_126 or k141_20_127 or k141_20_349

12. TYRabc
   ATP [cytosol] + H2O [cytosol] + L-Tyrosine [extracellular space] => ADP [cytosol] + H+ [cytosol] + Phosphate [cytosol] + L-Tyrosine [cytosol]
   Genes: k141_11_2 or k141_11_3 or k141_20_126 or k141_20_127 or k141_20_349

Subsystem: ATP-driven transport